output (mishakula-group/BioEMMA_article): PWY-8425
Organism: an organism or community that the file does not name
5 reactions and 5 genes.

- 2 Acetyl-CoA ⇌ CoA + Acetoacetyl-CoA in the cytosol. Acetyl-CoA:acetyl-CoA C-acetyltransferase (EC 2.3.1.16, 2.3.1.9), encoded by GJPNBCKF_00898 or GJPNBCKF_00947 or GJPNBCKF_01068 or GJPNBCKF_03123 or GJPNBCKF_03967.
- Acetyl-CoA + Butyryl-CoA ⇌ CoA + 3-Oxohexanoyl-CoA in the cytosol. butanoyl-CoA:acetyl-CoA C-butanoyltransferase (EC 2.3.1.16, 2.3.1.9), encoded by GJPNBCKF_00898 or GJPNBCKF_00947 or GJPNBCKF_01068 or GJPNBCKF_03123 or GJPNBCKF_03967.
- (S)-3-Hydroxybutyryl-CoA ⇌ H2O + Crotonyl-CoA in the cytosol. (S)-3-Hydroxybutanoyl-CoA hydro-lyase (EC 4.2.1.55), no gene assigned.
- (R)-3-Hydroxybutanoyl-CoA ⇌ H2O + Crotonyl-CoA in the cytosol. (3R)-3-Hydroxybutanoyl-CoA hydro-lyase (EC 4.2.1.55), no gene assigned.
- H2O + H+ + Crotonyl-CoA ⇌ 3-Hydroxybutanoyl-CoA in the cytosol. rxn03874 (EC 4.2.1.55), no gene assigned.

Genes: GJPNBCKF_00898, GJPNBCKF_00947, GJPNBCKF_01068, GJPNBCKF_03123, GJPNBCKF_03967